A KEGG organism pathway
Organism: Brachyspira hyodysenteriae ATCC 27164 (Prokaryotes > Bacteria > Spirochaetota > Brachyspira) (part 2 of 2)
Genes are placed on KEGG's reference pathway by orthology. The organism may not use every step.

[Further reactions]
  Acyl-carrier protein + Malonyl-CoA <=> Malonyl-[acyl-carrier protein]. Malonyl-CoA + Acyl-carrier protein <=> CoA + Malonyl-[acyl-carrier protein] (R01626, EC 2.3.1.39). Catalysed by [acyl-carrier-protein] S-malonyltransferase: BHYOB78_02035.
  Acetaldehyde <=> Acetate. Acetaldehyde + NAD+ + H2O <=> Acetate + NADH + H+ (R00710, EC 1.2.1.3). Catalysed by aldehyde dehydrogenase (NAD+): BHYOB78_00175.
  cis-beta-D-Glucosyl-2-hydroxycinnamate <=> cis-2-Hydroxycinnamate. cis-beta-D-Glucosyl-2-hydroxycinnamate + H2O <=> cis-2-Hydroxycinnamate + D-Glucose (R04998, EC 3.2.1.21). Catalysed by beta-glucosidase: BHYOB78_02560.
  Malonyl-CoA <=> Dodecanoyl-[acyl-carrier protein]. Malonyl-CoA + Acetyl-CoA <=> Dodecanoyl-[acyl-carrier protein] (R11671). Catalysed by 3-oxoacyl-[acyl-carrier protein] reductase: BHYOB78_01510, BHYOB78_03065, BHYOB78_11455; [acyl-carrier-protein] S-malonyltransferase: BHYOB78_02035.
  L-Aspartate <=> Oxaloacetate. L-Aspartate + 2-Oxoglutarate <=> Oxaloacetate + L-Glutamate (R00355, EC 2.6.1.1). Catalysed by aspartate aminotransferase: BHYOB78_11270, BHYOB78_11275.
  Phosphoenolpyruvate + Glycerone <=> Pyruvate + Glycerone phosphate (R01012, EC 2.7.1.121). Catalysed by phosphoenolpyruvate---glycerone phosphotransferase subunit DhaK: BHYOB78_04020.
  Pyruvate <=> Phosphoenolpyruvate. ATP + Pyruvate <=> ADP + Phosphoenolpyruvate (R00200, EC 2.7.1.40). Catalysed by pyruvate kinase: BHYOB78_02915.
  Pyruvate <=> Acetyl-CoA. 2 Reduced ferredoxin + Acetyl-CoA + CO2 + 2 H+ <=> 2 Oxidized ferredoxin + Pyruvate + CoA (R01196, EC 1.2.7.1, 1.2.7.11). Catalysed by pyruvate ferredoxin oxidoreductase alpha subunit: BHYOB78_06450; pyruvate ferredoxin oxidoreductase gamma subunit: BHYOB78_06455; 2-oxoglutarate/2-oxoacid ferredoxin oxidoreductase subunit alpha: BHYOB78_06425; 2-oxoglutarate/2-oxoacid ferredoxin oxidoreductase subunit beta: BHYOB78_06420.
  Oxaloacetate <=> Phosphoenolpyruvate. GTP + Oxaloacetate <=> GDP + Phosphoenolpyruvate + CO2 (R00431, EC 4.1.1.32). Catalysed by phosphoenolpyruvate carboxykinase (GTP): BHYOB78_10550.
  Oxaloacetate <=> Phosphoenolpyruvate. ITP + Oxaloacetate <=> IDP + Phosphoenolpyruvate + CO2 (R00726, EC 4.1.1.32). Catalysed by phosphoenolpyruvate carboxykinase (GTP): BHYOB78_10550.
  L-Tyrosine <=> 3-(4-Hydroxyphenyl)pyruvate. L-Tyrosine + 2-Oxoglutarate <=> 3-(4-Hydroxyphenyl)pyruvate + L-Glutamate (R00734, EC 2.6.1.1, 2.6.1.9). Catalysed by aspartate aminotransferase: BHYOB78_11270, BHYOB78_11275; histidinol-phosphate aminotransferase: BHYOB78_05810, BHYOB78_07775.
  Dimethylallyl diphosphate <=> tRNA containing 6-isopentenyladenosine. Dimethylallyl diphosphate + tRNA adenine <=> Diphosphate + tRNA containing 6-isopentenyladenosine (R01122, EC 2.5.1.75). Catalysed by tRNA dimethylallyltransferase: BHYOB78_12870.
  2-Oxoglutarate <=> Succinyl-CoA. 2 Reduced ferredoxin + Succinyl-CoA + CO2 + 2 H+ <=> 2 Oxidized ferredoxin + 2-Oxoglutarate + CoA (R01197, EC 1.2.7.11, 1.2.7.3). Catalysed by 2-oxoglutarate/2-oxoacid ferredoxin oxidoreductase subunit alpha: BHYOB78_06425; 2-oxoglutarate/2-oxoacid ferredoxin oxidoreductase subunit beta: BHYOB78_06420; 2-oxoglutarate ferredoxin oxidoreductase subunit delta: BHYOB78_06430; 2-oxoglutarate ferredoxin oxidoreductase subunit gamma: BHYOB78_06415.
  L-Glutamate <=> 2-Oxoglutarate. 2 L-Glutamate + NADP+ <=> L-Glutamine + 2-Oxoglutarate + NADPH + H+ (R00114, EC 1.4.1.13). Catalysed by glutamate synthase (NADPH) small chain: BHYOB78_09940.
  L-Glutamate <=> L-Glutamyl 5-phosphate. ATP + L-Glutamate <=> ADP + L-Glutamyl 5-phosphate (R00239, EC 2.7.2.11). Catalysed by glutamate 5-kinase: BHYOB78_12795.
  L-Glutamate <=> N-Acetyl-L-glutamate. Acetyl-CoA + L-Glutamate <=> CoA + N-Acetyl-L-glutamate (R00259, EC 2.3.1.1). Catalysed by glutamate N-acetyltransferase / amino-acid N-acetyltransferase: BHYOB78_00305, BHYOB78_07685.
  N-Acetyl-L-glutamate <=> N-Acetyl-L-glutamate 5-phosphate. ATP + N-Acetyl-L-glutamate <=> ADP + N-Acetyl-L-glutamate 5-phosphate (R02649, EC 2.7.2.8). Catalysed by acetylglutamate kinase: BHYOB78_00300.
  3-Phospho-D-glycerate <=> 3-Phospho-D-glyceroyl phosphate. ATP + 3-Phospho-D-glycerate <=> ADP + 3-Phospho-D-glyceroyl phosphate (R01512, EC 2.7.2.3). Catalysed by phosphoglycerate kinase: BHYOB78_07665.
  3-Phospho-D-glycerate <=> 3-Phosphonooxypyruvate. 3-Phospho-D-glycerate + NAD+ <=> 3-Phosphonooxypyruvate + NADH + H+ (R01513, EC 1.1.1.95). Catalysed by D-3-phosphoglycerate dehydrogenase / 2-oxoglutarate reductase: BHYOB78_00205.
  L-Serine <=> Pyruvate. L-Serine <=> Pyruvate + Ammonia (R00220, EC 4.3.1.17). Catalysed by L-serine dehydratase: BHYOB78_04825, BHYOB78_04830.
  L-Serine <=> O-Phospho-L-serine. O-Phospho-L-serine + H2O <=> L-Serine + Orthophosphate (R00582, EC 3.1.3.3). Catalysed by phosphoserine phosphatase: BHYOB78_00210.
  L-Cystathionine <=> L-Homocysteine. L-Cystathionine + H2O <=> L-Homocysteine + Ammonia + Pyruvate (R01286, EC 4.4.1.13). Catalysed by cysteine-S-conjugate beta-lyase: BHYOB78_11810.
  L-Homocysteine <=> L-Methionine. 5-Methyltetrahydrofolate + L-Homocysteine <=> Tetrahydrofolate + L-Methionine (R00946, EC 2.1.1.13). Catalysed by 5-methyltetrahydrofolate--homocysteine methyltransferase: BHYOB78_00825, BHYOB78_00830.
  2-(2'-Methylthio)ethylmalic acid <=> 3-(2'-Methylthio)ethylmalic acid (R08620, EC 4.2.1.170). Catalysed by 3-isopropylmalate/(R)-2-methylmalate dehydratase large subunit: BHYOB78_10810.
  D-Glycerate <=> 2-Phospho-D-glycerate. D-Glycerate + ATP <=> 2-Phospho-D-glycerate + ADP (R08572, EC 2.7.1.165). Catalysed by glycerate 2-kinase: BHYOB78_08765.
  2-Phospho-D-glycerate <=> Phosphoenolpyruvate. 2-Phospho-D-glycerate <=> Phosphoenolpyruvate + H2O (R00658, EC 4.2.1.11). Catalysed by enolase 1/2/3: BHYOB78_06685.
  2-Phospho-D-glycerate <=> 3-Phospho-D-glycerate (R01518, EC 5.4.2.11). Catalysed by 2,3-bisphosphoglycerate-dependent phosphoglycerate mutase: gpmA (BHYOB78_06715).
  Ammonia <=> Carbamoyl phosphate. ATP + Ammonia + HCO3- <=> ADP + Carbamoyl phosphate + H2O (R00150, EC 2.7.2.2). Catalysed by carbamate kinase: BHYOB78_02670.
  Ammonia <=> L-Glutamine. L-Glutamine + H2O <=> L-Glutamate + Ammonia (R00256, EC 6.3.5.5). Catalysed by carbamoyl-phosphate synthase large subunit: BHYOB78_04200; carbamoyl-phosphate synthase small subunit: BHYOB78_04195.
  L-Proline <=> (S)-1-Pyrroline-5-carboxylate. L-Proline + NAD+ <=> (S)-1-Pyrroline-5-carboxylate + NADH + H+ (R01248, EC 1.5.1.2). Catalysed by pyrroline-5-carboxylate reductase: BHYOB78_12780.
  L-Proline <=> (S)-1-Pyrroline-5-carboxylate. L-Proline + NADP+ <=> (S)-1-Pyrroline-5-carboxylate + NADPH + H+ (R01251, EC 1.5.1.2). Catalysed by pyrroline-5-carboxylate reductase: BHYOB78_12780.
  ATP + Glycerol <=> ADP + sn-Glycerol 3-phosphate (R00847, EC 2.7.1.30). Catalysed by glycerol kinase: BHYOB78_06340.
  Links D-Glyceraldehyde and D-Glycerate. D-Glyceraldehyde + NAD+ + H2O <=> D-Glycerate + NADH + H+ (R01752, EC 1.2.1.3). Catalysed by aldehyde dehydrogenase (NAD+): BHYOB78_00175.
  Phosphatidate <=> CDP-diacylglycerol. CTP + Phosphatidate <=> Diphosphate + CDP-diacylglycerol (R01799, EC 2.7.7.41). Catalysed by phosphatidate cytidylyltransferase: BHYOB78_02000.
  Phosphatidate <=> 1-Acyl-sn-glycerol 3-phosphate. Phosphatidate + CoA <=> 1-Acyl-sn-glycerol 3-phosphate + Acyl-CoA (R02241, EC 2.3.1.51). Catalysed by 1-acyl-sn-glycerol-3-phosphate acyltransferase: BHYOB78_12030.
  L-Glutamate 5-semialdehyde <=> L-Glutamyl 5-phosphate. L-Glutamate 5-semialdehyde + Orthophosphate + NADP+ <=> L-Glutamyl 5-phosphate + NADPH + H+ (R03313, EC 1.2.1.41). Catalysed by glutamate-5-semialdehyde dehydrogenase: BHYOB78_10685.
  N-Acetyl-L-glutamate 5-semialdehyde <=> N-Acetyl-L-glutamate 5-phosphate. N-Acetyl-L-glutamate 5-semialdehyde + Orthophosphate + NADP+ <=> N-Acetyl-L-glutamate 5-phosphate + NADPH + H+ (R03443, EC 1.2.1.38). Catalysed by N-acetyl-gamma-glutamyl-phosphate reductase: BHYOB78_00310.
  sn-Glycerol 3-phosphate <=> Glycerone phosphate. sn-Glycerol 3-phosphate + NAD+ <=> Glycerone phosphate + NADH + H+ (R00842, EC 1.1.1.94). Catalysed by glycerol-3-phosphate dehydrogenase (NAD(P)+): BHYOB78_00655.
  sn-Glycerol 3-phosphate <=> Glycerone phosphate. sn-Glycerol 3-phosphate + NADP+ <=> Glycerone phosphate + NADPH + H+ (R00844, EC 1.1.1.94). Catalysed by glycerol-3-phosphate dehydrogenase (NAD(P)+): BHYOB78_00655.
  sn-Glycerol 3-phosphate <=> Glycerone phosphate. sn-Glycerol 3-phosphate + FAD <=> Glycerone phosphate + FADH2 (R00848, EC 1.1.5.3). Catalysed by glycerol-3-phosphate dehydrogenase: BHYOB78_06345, BHYOB78_08745.
  sn-Glycerol 3-phosphate <=> 1-Acyl-sn-glycerol 3-phosphate. Acyl phosphate + sn-Glycerol 3-phosphate <=> 1-Acyl-sn-glycerol 3-phosphate + Orthophosphate (R12241, EC 2.3.1.275). Catalysed by acyl phosphate:glycerol-3-phosphate acyltransferase: BHYOB78_07390.
  D-Ribulose 5-phosphate <=> D-Xylulose 5-phosphate (R01529, EC 5.1.3.1). Catalysed by ribulose-phosphate 3-epimerase: BHYOB78_02960.
  D-Fructose 6-phosphate <=> D-Fructose 1,6-bisphosphate. ATP + D-Fructose 6-phosphate <=> ADP + D-Fructose 1,6-bisphosphate (R00756, EC 2.7.1.11). Catalysed by 6-phosphofructokinase 1: BHYOB78_03950.
  D-Fructose 1,6-bisphosphate <=> Glycerone phosphate + D-Glyceraldehyde 3-phosphate (R01068, EC 4.1.2.13). Catalysed by fructose-bisphosphate aldolase, class II: BHYOB78_07220, BHYOB78_12580.
  D-Glyceraldehyde 3-phosphate <=> Glycerone phosphate (R01015, EC 5.3.1.1). Catalysed by triosephosphate isomerase (TIM): BHYOB78_09855.
  D-Glyceraldehyde 3-phosphate <=> 3-Phospho-D-glyceroyl phosphate. D-Glyceraldehyde 3-phosphate + Orthophosphate + NAD+ <=> 3-Phospho-D-glyceroyl phosphate + NADH + H+ (R01061, EC 1.2.1.12). Catalysed by glyceraldehyde 3-phosphate dehydrogenase (phosphorylating): BHYOB78_07660.
  D-Glyceraldehyde 3-phosphate + D-Fructose 6-phosphate <=> D-Erythrose 4-phosphate + D-Xylulose 5-phosphate. D-Fructose 6-phosphate + D-Glyceraldehyde 3-phosphate <=> D-Erythrose 4-phosphate + D-Xylulose 5-phosphate (R01067, EC 2.2.1.1). Catalysed by transketolase: BHYOB78_02525, BHYOB78_02530.
  D-Glyceraldehyde 3-phosphate + Sedoheptulose 7-phosphate <=> D-Xylulose 5-phosphate + D-Ribose 5-phosphate. Sedoheptulose 7-phosphate + D-Glyceraldehyde 3-phosphate <=> D-Ribose 5-phosphate + D-Xylulose 5-phosphate (R01641, EC 2.2.1.1). Catalysed by transketolase: BHYOB78_02525, BHYOB78_02530.
  D-Ribose 5-phosphate <=> 5-Phospho-alpha-D-ribose 1-diphosphate. ATP + D-Ribose 5-phosphate <=> AMP + 5-Phospho-alpha-D-ribose 1-diphosphate (R01049, EC 2.7.6.1). Catalysed by ribose-phosphate pyrophosphokinase: BHYOB78_03770.
  D-Ribose 5-phosphate <=> D-Ribulose 5-phosphate (R01056, EC 5.3.1.6). Catalysed by ribose 5-phosphate isomerase B: BHYOB78_10840.
  D-Glyceraldehyde 3-phosphate + Sedoheptulose 7-phosphate <=> D-Erythrose 4-phosphate + D-Fructose 6-phosphate. Sedoheptulose 7-phosphate + D-Glyceraldehyde 3-phosphate <=> D-Erythrose 4-phosphate + D-Fructose 6-phosphate (R08575, EC 2.2.1.2). Catalysed by transaldolase: BHYOB78_06300.
  D-Fructose 6-phosphate <=> D-Fructose 1,6-bisphosphate. D-Fructose 1,6-bisphosphate + H2O <=> D-Fructose 6-phosphate + Orthophosphate (R00762, EC 3.1.3.11). Catalysed by fructose-1,6-bisphosphatase III: BHYOB78_07515.
  L-2-Aminoadipate <=> 2-Oxoadipate. L-2-Aminoadipate + 2-Oxoglutarate <=> 2-Oxoadipate + L-Glutamate (R01939, EC 2.6.1.39). Catalysed by 2-aminoadipate transaminase: BHYOB78_11985.
  Deacetylcephalosporin C <=> Cephalosporin C. Cephalosporin C + H2O <=> Deacetylcephalosporin C + Acetate (R03062, EC 3.1.1.41). Catalysed by cephalosporin-C deacetylase: BHYOB78_05730.
  Indole <=> L-Tryptophan. L-Serine + Indole <=> L-Tryptophan + H2O (R00674, EC 4.2.1.20). Catalysed by tryptophan synthase beta chain: BHYOB78_12130.
  2,3,4,5-Tetrahydrodipicolinate <=> N-Acetyl-L-2-amino-6-oxopimelate. 2,3,4,5-Tetrahydrodipicolinate + Acetyl-CoA + H2O <=> N-Acetyl-L-2-amino-6-oxopimelate + CoA (R04364, EC 2.3.1.89). Catalysed by tetrahydrodipicolinate N-acetyltransferase: BHYOB78_09140.
  L-Arginine <=> Urea + L-Ornithine. L-Arginine + H2O <=> L-Ornithine + Urea (R00551, EC 3.5.3.1). Catalysed by arginase: BHYOB78_06355.
  Prephenate <=> 3-(4-Hydroxyphenyl)pyruvate. Prephenate + NAD+ <=> 3-(4-Hydroxyphenyl)pyruvate + CO2 + NADH + H+ (R01728, EC 1.3.1.12). Catalysed by prephenate dehydrogenase: BHYOB78_12635.
  (S)-Malate <=> Fumarate. (S)-Malate <=> Fumarate + H2O (R01082, EC 4.2.1.2). Catalysed by fumarate hydratase subunit alpha: BHYOB78_08820; fumarate hydratase subunit beta: BHYOB78_08825.
  D-Glucose 1-phosphate <=> alpha-D-Glucose 6-phosphate (R00959, EC 5.4.2.2). Catalysed by phosphoglucomutase: BHYOB78_04755.
  alpha-D-Glucose 6-phosphate <=> beta-D-Glucose 6-phosphate (R02739, EC 5.3.1.9). Catalysed by glucose-6-phosphate isomerase: BHYOB78_10380.
  alpha-D-Glucose 6-phosphate <=> beta-D-Fructose 6-phosphate (R02740, EC 5.3.1.9). Catalysed by glucose-6-phosphate isomerase: BHYOB78_10380.
  alpha-D-Glucose 6-phosphate <=> D-Fructose 6-phosphate (R13199, EC 5.3.1.9). Catalysed by glucose-6-phosphate isomerase: BHYOB78_10380.
  D-Glucose 1-phosphate <=> D-Glucose 6-phosphate (R08639, EC 5.4.2.2). Catalysed by phosphoglucomutase: BHYOB78_04755.
  D-Glucose 6-phosphate <=> D-Glucose. ATP + D-Glucose <=> ADP + D-Glucose 6-phosphate (R00299, EC 2.7.1.2). Catalysed by glucokinase: BHYOB78_01065.
  D-Glucose 6-phosphate <=> D-Fructose 6-phosphate (R00771, EC 5.3.1.9). Catalysed by glucose-6-phosphate isomerase: BHYOB78_10380.
  1D-myo-Inositol 3-phosphate <=> myo-Inositol. 1D-myo-Inositol 3-phosphate + H2O <=> myo-Inositol + Orthophosphate (R01187, EC 3.1.3.25). Catalysed by myo-inositol-1(or 4)-monophosphatase: BHYOB78_01970.
  Starch <=> D-Glucose 1-phosphate. Starch + Orthophosphate <=> Amylose + D-Glucose 1-phosphate (R02111, EC 2.4.1.1). Catalysed by glycogen phosphorylase: BHYOB78_04210; 4-alpha-glucanotransferase: BHYOB78_10345.
  Starch <=> Maltose + Dextrin. Starch <=> Dextrin + Maltose (R02112, EC 3.2.1.133). Catalysed by cyclomaltodextrinase / maltogenic alpha-amylase / neopullulanase: BHYOB78_09700.
  Maltodextrin <=> Maltose. Maltodextrin + H2O <=> Maltose (R11262, EC 3.2.1.133). Catalysed by cyclomaltodextrinase / maltogenic alpha-amylase / neopullulanase: BHYOB78_09700.
  L-Homoserine <=> O-Succinyl-L-homoserine. Succinyl-CoA + L-Homoserine <=> CoA + O-Succinyl-L-homoserine (R01777, EC 2.3.1.46). Catalysed by homoserine O-acetyltransferase/O-succinyltransferase: BHYOB78_08535.
  Succinate <=> Fumarate. Fumarate + Coenzyme M + Coenzyme B <=> Succinate + Coenzyme M 7-mercaptoheptanoylthreonine-phosphate heterodisulfide (R10660, EC 1.3.4.1). Catalysed by fumarate reductase (CoM/CoB) subunit A: BHYOB78_11155.
  L-Threonine <=> Glycine. L-Threonine <=> Glycine + Acetaldehyde (R00751, EC 4.1.2.48). Catalysed by threonine aldolase: BHYOB78_00605.
  Fe-coproporphyrin III <=> Coproporphyrin III. Fe-coproporphyrin III + 2 H+ <=> Coproporphyrin III + Fe2+ (R11329, EC 4.99.1.9). Catalysed by protoporphyrin/coproporphyrin ferrochelatase: BHYOB78_11400.
  Aminofructose 6-phosphate <=> Iminoerythrose 4-phosphate. Aminofructose 6-phosphate + D-Ribose 5-phosphate <=> Iminoerythrose 4-phosphate + Sedoheptulose 7-phosphate (R06590, EC 2.2.1.1). Catalysed by transketolase: BHYOB78_02525, BHYOB78_02530.
  AMP <=> ADP. ATP + AMP <=> 2 ADP (R00127, EC 2.7.4.3). Catalysed by adenylate kinase: BHYOB78_11260.
  IMP <=> 1-(5'-Phosphoribosyl)-5-formamido-4-imidazolecarboxamide. IMP + H2O <=> 1-(5'-Phosphoribosyl)-5-formamido-4-imidazolecarboxamide (R01127, EC 3.5.4.10). Catalysed by phosphoribosylaminoimidazolecarboxamide formyltransferase / IMP cyclohydrolase: BHYOB78_03710.
  IMP <=> Xanthosine 5'-phosphate. IMP + NAD+ + H2O <=> Xanthosine 5'-phosphate + NADH + H+ (R01130, EC 1.1.1.205). Catalysed by IMP dehydrogenase: BHYOB78_05115.
  Xanthosine 5'-phosphate <=> Xanthine. Xanthosine 5'-phosphate + Diphosphate <=> Xanthine + 5-Phospho-alpha-D-ribose 1-diphosphate (R02142, EC 2.4.2.8). Catalysed by hypoxanthine phosphoribosyltransferase: BHYOB78_06595.
  Xanthosine 5'-phosphate <=> Xanthosine. Xanthosine 5'-phosphate + H2O <=> Xanthosine + Orthophosphate (R02719, EC 3.1.3.5). Catalysed by 5'-nucleotidase: BHYOB78_10935; 5'-nucleotidase: BHYOB78_01685; 5'-nucleotidase / UDP-sugar diphosphatase: BHYOB78_03190, BHYOB78_04340.
  Xanthosine <=> Xanthine. Xanthosine + Orthophosphate <=> Xanthine + alpha-D-Ribose 1-phosphate (R02297, EC 2.4.2.1). Catalysed by purine-nucleoside phosphorylase: BHYOB78_00115.
  (S)-Lactate <=> Pyruvate. (S)-Lactate + NAD+ <=> Pyruvate + NADH + H+ (R00703, EC 1.1.1.27). Catalysed by L-lactate dehydrogenase: BHYOB78_07315.
  Ethanol <=> Acetaldehyde. Ethanol + NADP+ <=> Acetaldehyde + NADPH + H+ (R00746, EC 1.1.1.2). Catalysed by alcohol dehydrogenase (NADP+): BHYOB78_04885, BHYOB78_07985.
  5-Phosphoribosylamine <=> 5-Phospho-alpha-D-ribose 1-diphosphate. 5-Phosphoribosylamine + Diphosphate + L-Glutamate <=> L-Glutamine + 5-Phospho-alpha-D-ribose 1-diphosphate + H2O (R01072, EC 2.4.2.14). Catalysed by amidophosphoribosyltransferase: BHYOB78_10325.
  Butanoyl-CoA <=> Crotonoyl-CoA. Butanoyl-CoA + NAD+ <=> Crotonoyl-CoA + NADH + H+ (R01171, EC 1.3.1.44). Catalysed by enoyl-[acyl-carrier protein] reductase / trans-2-enoyl-CoA reductase (NAD+): BHYOB78_06080.
  Butanoyl-CoA <=> Crotonoyl-CoA. Butanoyl-CoA + FAD <=> FADH2 + Crotonoyl-CoA (R01175, EC 1.3.8.1). Catalysed by butyryl-CoA dehydrogenase: BHYOB78_06580.
  alpha-D-Glucose <=> beta-D-Glucose (R01602, EC 5.1.3.3). Catalysed by aldose 1-epimerase: BHYOB78_01660, BHYOB78_04905.
  beta-D-Glucose <=> beta-D-Glucose 6-phosphate. ATP + beta-D-Glucose <=> ADP + beta-D-Glucose 6-phosphate (R01600, EC 2.7.1.2). Catalysed by glucokinase: BHYOB78_01065.
  alpha-D-Glucose <=> alpha-D-Glucose 6-phosphate. ATP + alpha-D-Glucose <=> ADP + alpha-D-Glucose 6-phosphate (R01786, EC 2.7.1.2). Catalysed by glucokinase: BHYOB78_01065.
  N-Acetylornithine <=> N-Acetyl-L-glutamate 5-semialdehyde. N-Acetylornithine + 2-Oxoglutarate <=> N-Acetyl-L-glutamate 5-semialdehyde + L-Glutamate (R02283, EC 2.6.1.11). Catalysed by acetylornithine/N-succinyldiaminopimelate aminotransferase: BHYOB78_00295.
  Bilirubin beta-diglucuronide <=> D-Urobilinogen. Bilirubin beta-diglucuronide + 2 H2O + 3 Reduced acceptor <=> D-Urobilinogen + 2 D-Glucuronate + 3 Acceptor (R04979, EC 3.2.1.31). Catalysed by beta-glucuronidase: BHYOB78_04950.
  Prunasin <=> Mandelonitrile. Prunasin + H2O <=> Mandelonitrile + D-Glucose (R02558, EC 3.2.1.21). Catalysed by beta-glucosidase: BHYOB78_02560.
  Prunasin <=> Amygdalin. Prunasin + D-Glucose <=> Amygdalin + H2O (R02985, EC 3.2.1.21). Catalysed by beta-glucosidase: BHYOB78_02560.
  (S)-3-Hydroxybutanoyl-CoA <=> Crotonoyl-CoA. (S)-3-Hydroxybutanoyl-CoA <=> Crotonoyl-CoA + H2O (R03026, EC 4.2.1.150). Catalysed by short-chain-enoyl-CoA hydratase: BHYOB78_02430.
  (S)-2-Methylbutanoyl-CoA <=> 2-Methylbut-2-enoyl-CoA. (S)-2-Methylbutanoyl-CoA + Acceptor <=> 2-Methylbut-2-enoyl-CoA + Reduced acceptor (R03172, EC 1.3.8.1). Catalysed by butyryl-CoA dehydrogenase: BHYOB78_06580.
  5-Phosphoribosylamine <=> 5'-Phosphoribosylglycinamide. ATP + 5-Phosphoribosylamine + Glycine <=> ADP + Orthophosphate + 5'-Phosphoribosylglycinamide (R04144, EC 6.3.4.13). Catalysed by phosphoribosylamine---glycine ligase: BHYOB78_09570.
  5'-Phosphoribosylglycinamide <=> 5'-Phosphoribosyl-N-formylglycinamide. 10-Formyltetrahydrofolate + 5'-Phosphoribosylglycinamide <=> Tetrahydrofolate + 5'-Phosphoribosyl-N-formylglycinamide (R04325, EC 2.1.2.2). Catalysed by phosphoribosylglycinamide formyltransferase 1: BHYOB78_08855.
  5'-Phosphoribosyl-N-formylglycinamide <=> 2-(Formamido)-N1-(5'-phosphoribosyl)acetamidine. ATP + 5'-Phosphoribosyl-N-formylglycinamide + L-Glutamine + H2O <=> ADP + Orthophosphate + 2-(Formamido)-N1-(5'-phosphoribosyl)acetamidine + L-Glutamate (R04463, EC 6.3.5.3). Catalysed by phosphoribosylformylglycinamidine synthase: BHYOB78_04070.
  2-(Formamido)-N1-(5'-phosphoribosyl)acetamidine <=> Aminoimidazole ribotide. ATP + 2-(Formamido)-N1-(5'-phosphoribosyl)acetamidine <=> ADP + Orthophosphate + Aminoimidazole ribotide (R04208, EC 6.3.3.1). Catalysed by phosphoribosylformylglycinamidine cyclo-ligase: BHYOB78_08850.
  5-Carboxyamino-1-(5-phospho-D-ribosyl)imidazole <=> 1-(5-Phospho-D-ribosyl)-5-amino-4-imidazolecarboxylate (R07405, EC 5.4.99.18). Catalysed by 5-(carboxyamino)imidazole ribonucleotide mutase: BHYOB78_10310.
  1-(5-Phospho-D-ribosyl)-5-amino-4-imidazolecarboxylate <=> 1-(5'-Phosphoribosyl)-5-amino-4-(N-succinocarboxamide)-imidazole. ATP + 1-(5-Phospho-D-ribosyl)-5-amino-4-imidazolecarboxylate + L-Aspartate <=> ADP + Orthophosphate + 1-(5'-Phosphoribosyl)-5-amino-4-(N-succinocarboxamide)-imidazole (R04591, EC 6.3.2.6). Catalysed by phosphoribosylaminoimidazole-succinocarboxamide synthase: BHYOB78_10315.
  1-(5'-Phosphoribosyl)-5-amino-4-(N-succinocarboxamide)-imidazole <=> 1-(5'-Phosphoribosyl)-5-amino-4-imidazolecarboxamide. 1-(5'-Phosphoribosyl)-5-amino-4-(N-succinocarboxamide)-imidazole <=> Fumarate + 1-(5'-Phosphoribosyl)-5-amino-4-imidazolecarboxamide (R04559, EC 4.3.2.2). Catalysed by adenylosuccinate lyase: BHYOB78_00610.
  1-(5'-Phosphoribosyl)-5-amino-4-imidazolecarboxamide <=> 1-(5'-Phosphoribosyl)-5-formamido-4-imidazolecarboxamide. 10-Formyltetrahydrofolate + 1-(5'-Phosphoribosyl)-5-amino-4-imidazolecarboxamide <=> Tetrahydrofolate + 1-(5'-Phosphoribosyl)-5-formamido-4-imidazolecarboxamide (R04560, EC 2.1.2.3). Catalysed by phosphoribosylaminoimidazolecarboxamide formyltransferase / IMP cyclohydrolase: BHYOB78_03710.
  N6-Acetyl-LL-2,6-diaminoheptanedioate <=> N-Acetyl-L-2-amino-6-oxopimelate. N6-Acetyl-LL-2,6-diaminoheptanedioate + 2-Oxoglutarate <=> N-Acetyl-L-2-amino-6-oxopimelate + L-Glutamate (R04467, EC 2.6.1.-). Catalysed by aminotransferase: BHYOB78_09145.
  Links Sinigrin and Sinigrin-6-phosphate. Sinigrin + Protein N(pi)-phospho-L-histidine <=> Sinigrin-6-phosphate + Protein histidine (R13791, EC 2.7.1.-). Catalysed by beta-glucoside PTS system EIICBA component: BHYOB78_10680.
  D-Fructose <=> D-Fructose 6-phosphate. ATP + D-Fructose <=> ADP + D-Fructose 6-phosphate (R00760, EC 2.7.1.4). Catalysed by fructokinase: BHYOB78_12520.
  Sucrose <=> D-Fructose. Sucrose + H2O <=> D-Fructose + D-Glucose (R00801, EC 3.2.1.26). Catalysed by beta-fructofuranosidase: BHYOB78_02600.
  Sinigrin-6-phosphate + H2O <=> Allyl isothiocyanate + Sulfate + D-Glucose 6-phosphate (R13792, EC 3.2.1.86). Catalysed by 6-phospho-beta-glucosidase: BHYOB78_10675.

[Other genes on the map]
  BHYOB78_10125: pyruvate, phosphate dikinase [K01006; EC 2.7.9.1]
  BHYOB78_07725: phosphate acyltransferase PlsX [K03621; EC 2.3.1.274]

Name of this pathway: Biosynthesis of secondary metabolites - Brachyspira hyodysenteriae ATCC 27164
KEGG pathway bhd01110

[Modules complete in this genome]
  Cysteine biosynthesis, serine => cysteine (M00021)
  Histidine biosynthesis, PRPP => histidine (M00026)
  Threonine biosynthesis, aspartate => homoserine => threonine (M00018)
  Leucine biosynthesis, 2-oxoisovalerate => 2-oxoisocaproate (M00432)
  dTDP-L-Rha biosynthesis, Glc-1P => dTDP-L-Rha (M00793)
